Cardiolipin Biosynthesis CL(a-13:0/a-15:0/i-24:0/i-17:0)[rac] (SMP0591131)

Organism: Rattus norvegicus
Category: Metabolite Pathway / Metabolic
Propagated by homology from SMP0361074

Summary:
Cardiolipin (CL) is an important component of the inner mitochondrial membrane where it constitutes about 20% of the total lipid composition. It is essential for the optimal function of numerous enzymes that are involved in mitochondrial energy metabolism (Wikipedia). Cardiolipin biosynthesis occurs mainly in the mitochondria, but there also exists an alternative synthesis route for CDP-diacylglycerol that takes place in the endoplasmic reticulum. This second route may supplement this pathway. All membrane-localized enzymes are coloured dark green in the image. First, dihydroxyacetone phosphate (or glycerone phosphate) from glycolysis is used by the cytosolic enzyme glycerol-3-phosphate dehydrogenase [NAD(+)] to synthesize sn-glycerol 3-phosphate. Second, the mitochondrial outer membrane enzyme glycerol-3-phosphate acyltransferase esterifies an acyl-group to the sn-1 position of sn-glycerol 3-phosphate to form 1-acyl-sn-glycerol 3-phosphate (lysophosphatidic acid or LPA). Third, the enzyme 1-acyl-sn-glycerol-3-phosphate acyltransferase converts LPA into phosphatidic acid (PA or 1,2-diacyl-sn-glycerol 3-phosphate) by esterifying an acyl-group to the sn-2 position of the glycerol backbone. PA is then transferred to the inner mitochondrial membrane to continue cardiolipin synthesis. Fourth, magnesium-dependent phosphatidate cytidylyltransferase catalyzes the conversion of PA into CDP-diacylglycerol. Fifth, CDP-diacylglycerol--glycerol-3-phosphate 3-phosphatidyltransferase synthesizes phosphatidylglycerophosphate (PGP). Sixth, phosphatidylglycerophosphatase and protein-tyrosine phosphatase dephosphorylates PGP to form phosphatidylglycerol (PG). Last, cardiolipin synthase catalyzes the synthesis of cardiolipin by transferring a phosphatidyl group from a second CDP-diacylglycerol to PG. It requires a divalent metal cation cofactor.

References:
PMID 15057822, PMID 22673903, PMID 15489334, PMID 15632090